Lachnobacterium_bovis_C6A12_[LacbovC6A12_FD]-draft (thh32/MiMiC2): heterolactic fermentation
Organism: Lachnobacterium bovis C6A12
15 reactions and 8 genes.

1. acetyl-CoA:phosphate acetyltransferase, EC 2.3.1.8
   Phosphate + Acetyl-CoA <=> CoA + Acetylphosphate  (cytosol)
   Genes: scaffold00005_158143_159111

2. 2-phospho-D-glycerate hydro-lyase (phosphoenolpyruvate-forming), EC 4.2.1.11
   2-Phospho-D-glycerate <=> H2O + Phosphoenolpyruvate  (cytosol)
   Genes: scaffold00006_8074_6827

3. ATP:pyruvate 2-O-phosphotransferase, EC 2.7.1.40
   H+ + ADP + Phosphoenolpyruvate => Pyruvate + ATP  (cytosol)
   Genes: scaffold00011_50514_51926

4. GTP:pyruvate 2-O-phosphotransferase, EC 2.7.1.40
   H+ + Phosphoenolpyruvate + GDP => Pyruvate + GTP  (cytosol)
   Genes: scaffold00011_50514_51926

5. CTP:pyruvate 2-O-phosphotransferase, EC 2.7.1.40
   H+ + Phosphoenolpyruvate + CDP => Pyruvate + CTP  (cytosol)
   Genes: scaffold00011_50514_51926

6. UTP:pyruvate 2-O-phosphotransferase, EC 2.7.1.40
   H+ + Phosphoenolpyruvate + UDP => Pyruvate + UTP  (cytosol)
   Genes: scaffold00011_50514_51926

7. ITP:pyruvate 2-O-phosphotransferase, EC 2.7.1.40
   H+ + Phosphoenolpyruvate + IDP => Pyruvate + ITP  (cytosol)
   Genes: scaffold00011_50514_51926

8. dATP:pyruvate 2-O-phosphotransferase, EC 2.7.1.40
   H+ + Phosphoenolpyruvate + dADP => Pyruvate + dATP  (cytosol)
   Genes: scaffold00011_50514_51926

9. dGTP:pyruvate 2-O-phosphotransferase, EC 2.7.1.40
   H+ + Phosphoenolpyruvate + dGDP => Pyruvate + dGTP  (cytosol)
   Genes: scaffold00011_50514_51926

10. NTP:pyruvate O2-phosphotransferase, EC 2.7.1.40
   H+ + Phosphoenolpyruvate + NDP => Pyruvate + NTP  (cytosol)
   Genes: scaffold00011_50514_51926

11. D-Glyceraldehyde-3-phosphate:NAD+ oxidoreductase(phosphorylating), EC 1.2.1.12
   Phosphate + NAD + Glyceraldehyde3-phosphate <=> H+ + NADH + 1,3-Bisphospho-D-glycerate  (cytosol)
   Genes: scaffold00010_12826_13827

12. ATP:3-phospho-D-glycerate 1-phosphotransferase, EC 2.7.2.3
   ATP + 3-Phosphoglycerate <=> ADP + 1,3-Bisphospho-D-glycerate  (cytosol)
   Genes: scaffold00010_13971_15179

13. 2-Phospho-D-glycerate 2,3-phosphomutase, EC 5.4.2.12
   2-Phospho-D-glycerate <=> 3-Phosphoglycerate  (cytosol)
   Genes: scaffold00010_16298_17836

14. Propane-1,3-diol:NAD+ 1-oxidoreductase, EC 1.1.1.202
   H+ + NADH + Propanal <=> NAD + Optal  (cytosol)
   Genes: scaffold00003_5758_6798 or scaffold00007_162968_161769

15. 3-Phospho-D-erythronate hydro-lyase, EC 4.2.1.11
   3-Phospho-D-erythronate <=> H2O + Phosphoenol-4-deoxy-3-tetrulosonate  (cytosol)
   Genes: scaffold00006_8074_6827

Genes: scaffold00011_50514_51926, scaffold00005_158143_159111, scaffold00006_8074_6827, scaffold00010_12826_13827, scaffold00010_13971_15179, scaffold00010_16298_17836, scaffold00003_5758_6798, scaffold00007_162968_161769